Organism: Bacteroides sp. D20
Category: Metabolite Pathway / Metabolic
Propagated by homology from SMP0002039

## Summary
The process of oleic acid B-oxidation starts with a 2-trans,5-cis-tetradecadienoyl-CoA that can be either be processed by an enoyl-CoA hydratase by interacting with a water molecules resulting in a 3-hydroxy-5-cis-tetradecenoyl-CoA, which can be oxidized in the fatty acid beta-oxidation. On the other hand 2-trans,5-cis-tetradecadienoyl-CoA can become a 3-trans,5-cis-tetradecadienoyl-CoA through a isomerase. This results interact with a water molecule through a acyl-CoA thioesterase resulting in a hydrogen ion, a coenzyme A and a 3,5-tetradecadienoate

Pathway: Oleic Acid Oxidation (SMP0463637)